Glyoxylate and dicarboxylate metabolism in Wolbachia endosymbiont of Onchocerca ochengi
Subsystem of Path2Models BMID000000142539, a genome-scale metabolic model of Wolbachia endosymbiont of Onchocerca ochengi. It holds 9 reactions and 8 genes.
The model assigns no subsystems; reactions are grouped by the KEGG pathway of their KEGG reaction, so a group may be only a fragment of its pathway. Arrows are two-way because the pipeline did not curate directions.

- H2O + cis-aconitate(3-) <-> isocitrate(3-) in the intracellular. isocitrate hydro-lyase (cis-aconitate-forming) (EC 4.2.1.3), encoded by wOo_08300.
- H2O + cis-aconitate(3-) <-> citrate in the intracellular. citrate hydro-lyase (cis-aconitate-forming) (EC 4.2.1.3, 4.2.1.4), encoded by wOo_08300.
- H2O + acetyl-CoA(4-) + oxaloacetate <-> H(+) + CoA + citrate in the intracellular. acetyl-CoA:oxaloacetate C-acetyltransferase (thioester-hydrolysing) (EC 2.3.3.1, 2.3.3.3, 4.1.3.7), encoded by wOo_09340.
- H(+) + NADH(2-) + oxaloacetate <-> NAD(+) + (S)-malate in the intracellular. (S)-malate:NAD+ oxidoreductase (EC 1.1.1.299, 1.1.1.37, 1.1.1.38), encoded by wOo_07720.
- H(+) + L-glutamine zwitterion + ADP + phosphate <-> NH4(+) + ATP + L-glutamate in the intracellular. L-Glutamate:ammonia ligase (ADP-forming) (EC 6.3.1.2), encoded by wOo_09620.
- H(+) + (S)-methylmalonyl-CoA(5-) + ADP + phosphate <-> ATP + bicarbonate + propionyl-CoA(4-) in the intracellular. Propanoyl-CoA:carbon-dioxide ligase (ADP-forming) (EC 6.4.1.3), encoded by wOo_00540 or wOo_02180.
- H2O + 2-phosphonatoglycolate(3-) <-> glycolate + phosphate in the intracellular. 2-Phosphoglycolate phosphohydrolase (EC 3.1.3.18), encoded by wOo_05670.
- (6R)-5,10-methylenetetrahydrofolate + H2O + glycine <-> L-serine + (6S)-5,6,7,8-tetrahydrofolate in the intracellular. 5,10-Methylenetetrahydrofolate:glycine hydroxymethyltransferase (EC 2.1.2.1), encoded by wOo_04430.
- L-serine + glyoxylate <-> glycine + 3-hydroxypyruvate in the intracellular. L-Serine:glyoxylate aminotransferase (EC 2.6.1.45), encoded by wOo_04430.